Fructose and mannose metabolism in Lactobacillus acidophilus La-14
Subsystem of 1314884.3 (emmamglass/ProbioticsAndWomensHealth), a genome-scale metabolic model of Lactobacillus acidophilus La-14. It holds 11 reactions and 16 genes.
The model file names no subsystems; reactions are grouped by the subsystem or pathway that their identifiers have in BiGG, VMH, KEGG or MetaCyc, so a group may be only a fragment of its pathway.
The model names genes by KEGG entries, such as lac:LBA1777. These are probably homologs, not this organism's own genes.

reaction | equation | compartment | EC | gene rule | PMID
Protein-N(pai)-phosphohistidine:sugar N(pai)-phosphotransferase | D-Fructose + Protein N-pros-phosphohistidine <-> D-fructose-1-phosphate + Protein histidine | cytosol | 2.7.1.69 | lac:LBA1777 | -
Fructose-1-Phosphate Kinase | ATP + D-fructose-1-phosphate <-> D-fructose-1,6-bisphosphate + ADP + H+ | cytosol | 2.7.1.56 | lac:LBA1778 | -
D-Fructose 1-phosphate D-glyceraldehyde-3-phosphate-lyase | D-fructose-1-phosphate <-> D-Glyceraldehyde + Glycerone-phosphate | cytosol | 4.1.2.13 | lac:LBA1599 | -
Protein-N(pai)-phosphohistidine:sugar N(pai)-phosphotransferase | D-Mannitol + Protein N-pros-phosphohistidine <-> 1-O-phosphonato-D-mannitol + Protein histidine | cytosol | 2.7.1.69 | dat:HRM2_08670 | -
Protein-N(pai)-phosphohistidine:sugar N(pai)-phosphotransferase | beta-D-Mannose + Protein N-pros-phosphohistidine <-> D-mannose-6-phosphate + Protein histidine | cytosol | 2.7.1.69 | lac:LBA1684 or lac:LBA0455 or lpq:AF91_15385 or lac:LBA0456 or lac:LBA0452 or rum:CK1_13620 | -
D-mannose-6-phosphate aldose-ketose-isomerase | D-mannose-6-phosphate <-> 6-O-phosphonato-beta-D-fructofuranose | cytosol | 5.3.1.8 | lac:LBA0745 | -
ATP:D-fructose 6-phosphotransferase | ATP + D-Fructose <-> ADP + H+ + 6-O-phosphonato-beta-D-fructofuranose | cytosol | 2.7.1.1, 2.7.1.4 | lac:LBA0016 | -
Protein-N(pai)-phosphohistidine:sugar N(pai)-phosphotransferase | Sorbitol + Protein N-pros-phosphohistidine <-> D-mannitol-1-phosphate + Protein histidine | cytosol | 2.7.1.69 | lac:LBA0655 | -
D-Allose-6-Phosphate Aldose-Ketose-Isomerase | D-Allose 6-phosphate <-> Allulose 6-phosphate | cytosol | 5.3.1.- | pcay:FRD00_24375 | -
Mannose-1-Phosphate Guanylyltransferase | D-Mannose1-phosphate + GTP -> PPi + GDP-mannose | cytosol | 2.7.7.13 | ful:C4N20_04100 | -
L-Fucose Aldose-Ketose-Isomerase | L-Fucose <-> L-Fuculose | cytosol | 5.3.1.25, 5.3.1.3 | rub:GBA63_16975 | -

Genes: lac:LBA1777, dat:HRM2_08670, lac:LBA1778, pcay:FRD00_24375, lac:LBA1684, lac:LBA0455, lpq:AF91_15385, lac:LBA0456, lac:LBA0452, rum:CK1_13620, lac:LBA1599, ful:C4N20_04100, lac:LBA0016, rub:GBA63_16975, lac:LBA0655, lac:LBA0745